One subsystem of MEint1091 (celawson87/reverseEcology), a genome-scale metabolic model of an organism or community that the file does not name: 8 reactions and 11 genes.
The model file names no subsystems; reactions are grouped by the subsystem or pathway that their identifiers have in BiGG, VMH, KEGG or MetaCyc, so a group may be only a fragment of its pathway.

1. L-Aspartic acid:oxygen oxidoreductase (deaminating), EC 1.4.3.16, 1.4.3.2
   L-Aspartate + H2O + O2 → H2O2 + Oxaloacetate + NH3  (cytosol)
   Genes: MEint1091_CDS_2309

2. L-Aspartate:2-oxoglutarate aminotransferase, EC 2.6.1.1
   L-Aspartate + 2-Oxoglutarate ⇌ L-Glutamate + Oxaloacetate  (cytosol)
   Genes: MEint1091_CDS_3047 or MEint1091_CDS_2395

3. L-Glutamate:ammonia ligase (ADP-forming), EC 6.3.1.2
   NH3 + ATP + L-Glutamate → Phosphate + H+ + ADP + L-Glutamine  (cytosol)
   Genes: MEint1091_CDS_2934 or MEint1091_CDS_2935

4. L-Glutamine:D-fructose-6-phosphate aminotransferase (hexose, EC 2.6.1.16
   D-fructose-6-phosphate + L-Glutamine ⇌ L-Glutamate + D-Glucosamine phosphate  (cytosol)
   Genes: MEint1091_CDS_3427

5. L-Glutamate:NADP+ oxidoreductase (transaminating), EC 1.4.1.13
   NADP + 2 L-Glutamate ⇌ L-Glutamine + 2-Oxoglutarate + H+ + NADPH  (cytosol)
   Genes: MEint1091_CDS_2584 and MEint1091_CDS_2585

6. L-Citrulline:L-aspartate ligase (AMP-forming), EC 6.3.4.5
   L-Aspartate + ATP + Citrulline ⇌ L-Argininosuccinate + AMP + PPi  (cytosol)
   Genes: MEint1091_CDS_1917

7. N-(L-Argininosuccinate) arginie-lyase, EC 4.3.2.1
   L-Argininosuccinate ⇌ Fumarate + L-Arginine  (cytosol)
   Genes: MEint1091_CDS_3275

8. L-Alanine:NAD+ oxidoreductase (deaminating), EC 1.4.1.1
   NAD + L-Alanine + H2O ⇌ NADH + H+ + NH3 + Pyruvate  (cytosol)
   Genes: MEint1091_CDS_2578

Genes: MEint1091_CDS_3275, MEint1091_CDS_2934, MEint1091_CDS_2935, MEint1091_CDS_2309, MEint1091_CDS_3427, MEint1091_CDS_3047, MEint1091_CDS_2395, MEint1091_CDS_1917, MEint1091_CDS_2584, MEint1091_CDS_2585, MEint1091_CDS_2578

Subsystem: Alanine, aspartate and glutamate metabolism